Nucleotides in an organism or community that the file does not name
Subsystem of SRR9220647.asm1 (Gibbons-Lab/2021_microbiome_course_data), a genome-scale metabolic model of an organism or community that the file does not name. It holds 6 reactions and 4 genes.
The model file names no subsystems; reactions are grouped by the subsystem or pathway that their identifiers have in BiGG, VMH, KEGG or MetaCyc, so a group may be only a fragment of its pathway.

1. Adenylate kinase (d form) (ADKd)
   DAMP + DATP <-> 2 DADP  (cytosol)
   Genes: k141_93_23

2. ADPglucose diphosphatase (ADPGLC), EC 3.6.1.13, 3.6.1.21, 3.6.1.9
   ADPglucose + H2O -> AMP + D-Glucose 1-phosphate + 2 H+  (cytosol)
   Genes: k141_54_4

3. Adenylate kinase (CPK1)
   CMP + CTP <-> 2 CDP  (cytosol)
   Genes: k141_93_23

4. Adenylate kinase (CYTK2_1)
   CTP + DCMP <-> CDP + DCDP  (cytosol)
   Genes: k141_93_23

5. Nucleoside-diphosphate kinase (ATP dIDP) (NDPK10), EC 2.7.4.6
   ATP + DIDP; 2'-deoxyinosine-5'-diphosphate(3-) <-> ADP + DITP(4-)  (cytosol)
   Genes: k141_20_37

6. Sulfate adenylyltransferase (SADT), EC 2.7.7.4
   ATP + H+ + Sulfate -> Adenosine 5'-phosphosulfate + Diphosphate  (cytosol)
   Genes: k141_166_109